1200751.0 (lanl/friendlyNets): Pyrimidine metabolism
Organism: Ruminococcaceae bacterium P7
22 reactions and 19 genes.
The model file names no subsystems; reactions are grouped by the subsystem or pathway that their identifiers have in BiGG, VMH, KEGG or MetaCyc, so a group may be only a fragment of its pathway.

1. ATP:CMP phosphotransferase (rxn00364_c0), EC 2.7.4.14, 2.7.4.25
   CMP + ATP + H+ ⇌ CDP + ADP  (cytosol)
   Genes: SCX19773.1 or SCX31256.1 or SCX24539.1

2. ATP:CDP phosphotransferase (rxn00409_c0), EC 2.7.4.6
   ATP + CDP → ADP + CTP  (cytosol)

3. 2'-Deoxyuridine 5'-triphosphate:oxydized-thioredoxin 2'-oxidoreductase (rxn05235_c0), EC 1.17.4.2
   trdrd + CTP → dCTP + trdox + H2O  (cytosol)
   Genes: SCX23152.1

4. NADPH:oxidized-thioredoxin oxidoreductase (rxn05289_c0), EC 1.6.4.5, 1.8.1.9
   NADPH + H+ + trdox ⇌ NADP + trdrd  (cytosol)
   Genes: SCX18533.1

5. 2'-Deoxyuridine 5'-triphosphate:oxydized-thioredoxin 2'-oxidoreductase (rxn05236_c0), EC 1.17.4.2
   UTP + trdrd → dUTP + H2O + trdox  (cytosol)
   Genes: SCX23152.1

6. dUTP nucleotidohydrolase (rxn01519_c0), EC 3.6.1.19, 3.6.1.23
   H2O + dUTP → PPi + 2 H+ + dUMP  (cytosol)
   Genes: SCX05583.1

7. ATP:dUMP phosphotransferase (rxn01517_c0), EC 2.7.4.4, 2.7.4.9
   ATP + H+ + dUMP ⇌ dUDP + ADP  (cytosol)
   Genes: SCX19786.1

8. CTP diphosphohydrolase (diphosphate-forming) (rxn00367_c0), EC 3.6.1.-, 3.6.1.65, 3.6.1.8
   H2O + CTP → PPi + CMP + 2 H+  (cytosol)
   Genes: SCW99949.1

9. ATP:dCMP phosphotransferase (rxn01219_c0), EC 2.7.4.14, 2.7.4.25
   dCMP + ATP + H+ ⇌ dCDP + ADP  (cytosol)
   Genes: SCX19773.1 or SCX31256.1 or SCX24539.1

10. dCMP aminohydrolase (rxn01217_c0), EC 3.5.4.12
   H2O + H+ + dCMP → dUMP + NH3  (cytosol)
   Genes: SCX04651.1

11. (S)-Dihydroorotate amidohydrolase (rxn01465_c0), EC 3.5.2.3
   S-Dihydroorotate + H2O ⇌ N-Carbamoyl-L-aspartate + H+  (cytosol)
   Genes: SCX05431.1

12. UMP:diphosphate phospho-alpha-D-ribosyltransferase (rxn00711_c0), EC 2.4.2.9
   Uracil + PRPP → PPi + H+ + UMP  (cytosol)
   Genes: SCX28936.1

13. ATP:UMP phosphotransferase (rxn00119_c0), EC 2.7.4.14, 2.7.4.22, 2.7.4.4
   ATP + H+ + UMP ⇌ ADP + UDP  (cytosol)
   Genes: SCX00542.1

14. hydrogen-carbonate:L-glutamine amido-ligase (ADP-forming, carbamate-phosphorylating) (rxn00414_c0), EC 6.3.5.5
   H2O + 2 ATP + L-Glutamine + H2CO3 → 2 ADP + Phosphate + L-Glutamate + 2 H+ + Carbamoylphosphate  (cytosol)
   Genes: SCX04124.1 and SCX04131.1

15. Carbamoyl-phosphate:L-aspartate carbamoyltransferase (rxn01018_c0), EC 2.1.3.2
   Carbamoylphosphate + L-Aspartate → Phosphate + H+ + N-Carbamoyl-L-aspartate  (cytosol)
   Genes: SCX24828.1

16. (S)-dihydroorotate:NAD+ oxidoreductase (rxn01361_c0), EC 1.3.1.14, 1.3.3.2
   NAD + S-Dihydroorotate ⇌ NADH + H+ + Orotate  (cytosol)
   Genes: SCX09136.1 or SCX09125.1

17. Orotidine-5'-phosphate:diphosphate phospho-alpha-D-ribosyl-transferase (rxn01362_c0), EC 2.4.2.10
   Orotate + PRPP → PPi + H+ + Orotidylic acid  (cytosol)
   Genes: SCX20401.1

18. orotidine-5'-phosphate carboxy-lyase (UMP-forming) (rxn00710_c0), EC 4.1.1.23
   Orotidylic acid + H+ → UMP + CO2  (cytosol)
   Genes: SCX05412.1

19. ATP:dTMP phosphotransferase (rxn01513_c0), EC 2.7.4.12, 2.7.4.13, 2.7.4.9
   dTMP + ATP + H+ ⇌ ADP + dTDP  (cytosol)
   Genes: SCX19786.1

20. ATP:UDP phosphotransferase (rxn00117_c0), EC 2.7.4.6
   ATP + UDP → ADP + UTP  (cytosol)

21. Uridine triphosphate pyrophosphohydrolase (rxn00463_c0), EC 3.6.1.19, 3.6.1.8
   H2O + UTP → PPi + 2 H+ + UMP  (cytosol)
   Genes: SCW99949.1

22. UTP:ammonia ligase(ADP-forming) (rxn00410_c0), EC 6.3.4.2
   ATP + NH3 + UTP → ADP + Phosphate + CTP + 2 H+  (cytosol)